# Efferocytosis - Bordetella bronchiseptica MO149
KEGG pathway bbm04148
Organism: Bordetella bronchiseptica MO149 (Prokaryotes > Bacteria > Betaproteobacteria > Bordetella)
Derived from the reference map by orthology, which does not show that the pathway is active here.
Class: Cellular Processes > Transport and catabolism

## Genes
  BN115_0803: arginase [K01476; EC 3.5.3.1]
  petA (BN115_4539): ubiquinol-cytochrome C reductase iron-sulfur subunit [K00411; EC 7.1.1.8]
